Path2Models BMID000000142027: Phenylalanine, tyrosine and tryptophan biosynthesis
Organism: Marinitoga piezophila (strain DSM 14283 / JCM 11233 / KA3)
20 reactions and 21 genes.
The model assigns no subsystems; reactions are grouped by the KEGG pathway of their KEGG reaction, so a group may be only a fragment of its pathway. Arrows are two-way because the pipeline did not curate directions.

reaction | equation | compartment | EC | gene rule | PMID
L-Phenylalanine:2-oxoglutarate aminotransferase | 2-oxoglutarate + L-phenylalanine <-> keto-phenylpyruvate + L-glutamate | intracellular | 2.6.1.1, 2.6.1.24, 2.6.1.42, 2.6.1.5, 2.6.1.57, 2.6.1.58, 2.6.1.60, 2.6.1.7, 2.6.1.9 | Marpi_0035 or Marpi_1929 or MetaCyc_GI5V_35_MONOMER or MetaCyc_GI5V_1928_MONOMER | -
L-tyrosine:2-oxoglutarate aminotransferase | 2-oxoglutarate + L-tyrosine zwitterion <-> 3-(4-hydroxyphenyl)pyruvate + L-glutamate | intracellular | 2.6.1.1, 2.6.1.5, 2.6.1.57, 2.6.1.9 | Marpi_0035 or Marpi_1929 | -
L-Tyrosine:oxygen oxidoreductase (deaminating) | H(+) + H2O + dioxygen + L-tyrosine zwitterion <-> H(+) + NH4(+) + 3-(4-hydroxyphenyl)pyruvate + hydrogen peroxide | intracellular | 1.4.3.2 | Marpi_0035 or Marpi_1929 | -
L-tyrosine:pyruvate aminotransferase | pyruvate + L-tyrosine zwitterion <-> 3-(4-hydroxyphenyl)pyruvate + L-alanine zwitterion | intracellular | 2.6.1.58 | Marpi_0035 or Marpi_1929 | -
L-phenylalanine:pyruvate aminotransferase | pyruvate + L-phenylalanine <-> keto-phenylpyruvate + L-alanine zwitterion | intracellular | 2.6.1.58 | Marpi_0035 or Marpi_1929 | -
L-phenylalanine:NAD+ oxidoreductase (deaminating) | H2O + NAD(+) + L-phenylalanine <-> H(+) + NADH(2-) + NH4(+) + keto-phenylpyruvate | intracellular | 1.4.1.20, 1.4.1.9 | Marpi_0035 or Marpi_1929 | -
shikimate:NAD+ 3-oxidoreductase | H(+) + NADH(2-) + 3-Dehydroshikimate <-> shikimate + NAD(+) | intracellular | 1.1.1.-, 1.1.1.25, 1.1.1.282 | Marpi_0247 | -
ATP:shikimate 3-phosphotransferase | H(+) + 3-phosphoshikimate + ADP <-> ATP + shikimate | intracellular | 2.7.1.71 | Marpi_1503 or MetaCyc_GI5V_1503_MONOMER | -
Shikimate:NADP+ 3-oxidoreductase | H(+) + NADPH + 3-Dehydroshikimate <-> NADP(+) + shikimate | intracellular | 1.1.1.25, 1.1.1.282 | Marpi_0247 or MetaCyc_GI5V_247_MONOMER | -
Shikimate:pyrroloquinoline-quinone 3-oxidoreductase | 3-Dehydroshikimate + pyrroloquinoline quinol(3-) <-> pyrroloquinoline quinone + shikimate | intracellular | 1.1.5.8, 1.1.99.25 | Marpi_0247 | -
L-Phenylalanine:oxygen oxidoreductase (deaminating) | H2O + dioxygen + L-phenylalanine <-> NH4(+) + keto-phenylpyruvate + hydrogen peroxide | intracellular | 1.4.3.2 | Marpi_0035 or Marpi_1929 | -
Phosphoenolpyruvate:D-erythrose-4-phosphate C-(1-carboxyvinyl)transferase (phosphate hydrolysing, 2-carboxy-2-oxoethyl-forming) | H2O + D-erythrose 4-phosphate(2-) + phosphoenolpyruvate <-> 7-phospho-2-dehydro-3-deoxy-D-arabino-heptonate + phosphate | intracellular | 2.5.1.54, 4.1.2.15 | Marpi_0051 or MetaCyc_GI5V_51_MONOMER | -
2-Dehydro-3-deoxy-D-arabino-heptonate 7-phosphate phosphate-lyase (cyclyzing) | (-)-3-dehydroquinate + phosphate <-> 7-phospho-2-dehydro-3-deoxy-D-arabino-heptonate | intracellular | 4.2.3.4, 4.6.1.3 | Marpi_1503 or Marpi_1947 or MetaCyc_GI5V_1503_MONOMER or MetaCyc_GI5V_1946_MONOMER | -
5-O-(1-Carboxyvinyl)-3-phosphoshikimate phosphate-lyase (chorismate-forming) | chorismate(2-) + phosphate <-> 5-O-(1-carboxylatovinyl)-3-phosphonatoshikimate | intracellular | 4.2.3.5 | Marpi_1504 or MetaCyc_GI5V_1504_MONOMER | -
Phosphoenolpyruvate:3-phosphoshikimate 5-O-(1-carboxyvinyl)-transferase | 3-phosphoshikimate + phosphoenolpyruvate <-> 5-O-(1-carboxylatovinyl)-3-phosphonatoshikimate + phosphate | intracellular | 2.5.1.19 | Marpi_0052 or MetaCyc_GI5V_52_MONOMER | -
L-serine hydro-lyase (adding indole; L-tryptophan-forming) | H2O + L-tryptophan zwitterion <-> indole + L-serine | intracellular | 4.2.1.122, 4.2.1.20 | Marpi_0289 | -
L-serine hydro-lyase [adding 1-C-(indol-3-yl)glycerol 3-phosphate; L-tryptophan and glyceraldehyde-3-phosphate-forming] | H2O + D-glyceraldehyde 3-phosphate + L-tryptophan zwitterion <-> L-serine + (1S,2R)-1-C-(indol-3-yl)glycerol 3-phosphate(2-) | intracellular | 4.2.1.20 | Marpi_0289 | -
Chorismate pyruvatemutase | chorismate(2-) <-> prephenate | intracellular | 5.4.99.5 | Marpi_2077 | -
3-Dehydroquinate hydro-lyase | H2O + 3-Dehydroshikimate <-> (-)-3-dehydroquinate | intracellular | 4.2.1.10 | Marpi_1838 or MetaCyc_GI5V_1837_MONOMER | -
2-oxopropanal:D-fructose 1,6-bisphosphate glycerone-phosphotransferase | methylglyoxal + D-fructofuranose 1,6-bisphosphate(4-) <-> 1-deoxy-D-threo-hexo-2,5-diulose 6-phosphate + D-glyceraldehyde 3-phosphate | intracellular | 2.2.1.11 | MetaCyc_GI5V_1429_MONOMER | -

Genes: Marpi_0289, Marpi_0035, Marpi_1929, MetaCyc_GI5V_35_MONOMER, MetaCyc_GI5V_1928_MONOMER, Marpi_0051, MetaCyc_GI5V_51_MONOMER, Marpi_1504, MetaCyc_GI5V_1504_MONOMER, Marpi_2077, Marpi_0052, MetaCyc_GI5V_52_MONOMER, Marpi_1503, MetaCyc_GI5V_1503_MONOMER, Marpi_0247, MetaCyc_GI5V_247_MONOMER, Marpi_1838, MetaCyc_GI5V_1837_MONOMER, Marpi_1947, MetaCyc_GI5V_1946_MONOMER, MetaCyc_GI5V_1429_MONOMER